Lysine biosynthesis in Lactiplantibacillus plantarum
Subsystem of Lactobacillus plantarum strain FlyG8.1.1 (Tjmoutinho/Lactobacillus), a genome-scale metabolic model of Lactiplantibacillus plantarum. It holds 7 reactions and 4 genes.
The model file names no subsystems; reactions are grouped by the subsystem or pathway that their identifiers have in BiGG, VMH, KEGG or MetaCyc, so a group may be only a fragment of its pathway.

reaction | equation | compartment | EC | gene rule | PMID
N6-Acetyl-LL-2,6-diaminoheptanedioate amidohydrolase | H2O + N-acetyl-LL-2,6-diaminopimelate ⇌ Acetate + LL-2,6-Diaminopimelate | cytosol | 3.5.1.47 | 1590_._604_._peg_._1882 | -
LL-2,6-Diaminoheptanedioate 2-epimerase | LL-2,6-Diaminopimelate ⇌ meso-2,6-Diaminopimelate | cytosol | 5.1.1.7 | 1590_._604_._peg_._1760 | -
meso-2,6-diaminoheptanedioate carboxy-lyase (L-lysine-forming) | H+ + meso-2,6-Diaminopimelate ⇌ CO2 + L-Lysine | cytosol | 4.1.1.20 | 1590_._604_._peg_._167 | -
UDP-N-acetylmuramoyl-L-alanyl-D-glutamate:(L)-meso-2,6-diaminoheptanedioate gamma-ligase (ADP-forming) | ATP + meso-2,6-Diaminopimelate + UDP-N-acetylmuramoyl-L-alanyl-D-glutamate → ADP + Phosphate + H+ + UDP-N-acetylmuramoyl-L-alanyl-D-gamma-glutamyl-meso-2-6-diaminopimelate | cytosol | 6.3.2.13 | - | -
UDP-N-acetylmuramoyl-L-alanyl-D-glutamyl-meso-2,6-diaminoheptanedioate:D-alanyl-D-alanine ligase(ADP-forming) | ATP + Ala-Ala + UDP-N-acetylmuramoyl-L-alanyl-D-gamma-glutamyl-meso-2-6-diaminopimelate → ADP + Phosphate + H+ + UDP-N-acetylmuramoyl-L-alanyl-D-glutamyl-6-carboxy-L-lysyl-D-alanyl- D-alanine | cytosol | 6.3.2.10, 6.3.2.15 | - | -
rxn03012 | L-2-Amino-6-oxopimelate → H2O + H+ + tetrahydrodipicolinate | cytosol | 3.5.99.- | - | -
Acetyl-CoA:L-2,3,4,5-tetrahydrodipicolinate N2-acetyltransferase | H2O + Acetyl-CoA + tetrahydrodipicolinate ⇌ CoA + L-2-Acetamido-6-oxopimelate | cytosol | 2.3.1.89 | 1590_._604_._peg_._1883 | -